Phenylalanine metabolism - Riemerella anatipestifer RA-CH-2
KEGG pathway rae00360
Organism: Riemerella anatipestifer RA-CH-2 (Prokaryotes > Bacteria > Bacteroidota > Riemerella)
Projected from a reference pathway through KEGG orthologs, so not all of it need apply to this organism.
Class: Metabolism > Amino acid metabolism

[Reactions]
- Phenylacetyl-CoA => 2-(1,2-Epoxy-1,2-dihydrophenyl)acetyl-CoA. Phenylacetyl-CoA + Oxygen + NADPH + H+ <=> 2-(1,2-Epoxy-1,2-dihydrophenyl)acetyl-CoA + H2O + NADP+ (R09838, EC 1.14.13.149). Catalysed by ring-1,2-phenylacetyl-CoA epoxidase subunit PaaE: G148_1181.
- 2-(1,2-Epoxy-1,2-dihydrophenyl)acetyl-CoA <=> 2-Oxepin-2(3H)-ylideneacetyl-CoA (R09837, EC 5.3.3.18). Catalysed by 2-(1,2-epoxy-1,2-dihydrophenyl)acetyl-CoA isomerase: G148_0025.
- 3-Oxo-5,6-dehydrosuberyl-CoA => 5-Carboxy-2-pentenoyl-CoA. 3-Oxo-5,6-dehydrosuberyl-CoA + CoA <=> 5-Carboxy-2-pentenoyl-CoA + Acetyl-CoA (R09839, EC 2.3.1.223). Catalysed by 2-(1,2-epoxy-1,2-dihydrophenyl)acetyl-CoA isomerase: G148_0025.
- (3S)-3-Hydroxyadipyl-CoA => 3-Oxoadipyl-CoA. (3S)-3-Hydroxyadipyl-CoA + NAD+ <=> 3-Oxoadipyl-CoA + NADH + H+ (R06941, EC 1.1.1.157). Catalysed by 3-hydroxybutyryl-CoA dehydrogenase: G148_1381.
- Phenylpyruvate <=> L-Phenylalanine. L-Phenylalanine + 2-Oxoglutarate <=> Phenylpyruvate + L-Glutamate (R00694, EC 2.6.1.1). Catalysed by aspartate aminotransferase: G148_0484, G148_0937, G148_1520.
- Phenylpyruvate => 2-Hydroxyphenylacetate. Phenylpyruvate + Oxygen <=> 2-Hydroxyphenylacetate + CO2 (R01372, EC 1.13.11.27). Catalysed by 4-hydroxyphenylpyruvate dioxygenase: G148_0957.
- L-Phenylalanine => 2-Phenylacetamide. L-Phenylalanine + Oxygen <=> 2-Phenylacetamide + CO2 (R00698, EC 1.11.1.21). Catalysed by catalase-peroxidase: G148_0176.

[Compounds on the reference map, across all species]
Pyruvate; Acetyl-CoA; Succinate; L-Phenylalanine; L-Tyrosine; Acetaldehyde; Succinyl-CoA; Fumarate; Phenylpyruvate; trans-Cinnamate; Benzoyl-CoA; Phenylacetyl-CoA; 2-Hydroxy-2,4-pentadienoate; Phenylacetaldehyde; 4-Hydroxyphenylacetate; 3-(2-Hydroxyphenyl)propanoate; trans-2-Hydroxycinnamate; alpha-Oxo-benzeneacetic acid; 3-Oxoadipyl-CoA; D-Phenylalanine; 2-Phenylacetamide; 2-Hydroxy-3-phenylpropenoate; N-Acetyl-L-phenylalanine; 4-Hydroxy-2-oxopentanoate; 3-(2,3-Dihydroxyphenyl)propanoate; Phenylacetylglutamine; 2-Hydroxy-6-oxonona-2,4-diene-1,9-dioate; Phenethylamine; 3-Hydroxyphenylacetate; Phenylacetylglycine; Phenyllactate; Phenylpropanoate; 2-Hydroxyphenylacetate; Phenylethyl alcohol; 2,6-Dihydroxyphenylacetate; Phenylacetic acid; 3-(3-Hydroxyphenyl)propanoic acid; cis-3-(Carboxy-ethyl)-3,5-cyclo-hexadiene-1,2-diol; trans-3-Hydroxycinnamate; cis-3-(3-Carboxyethenyl)-3,5-cyclohexadiene-1,2-diol; trans-2,3-Dihydroxycinnamate; 2-Hydroxy-6-ketononatrienedioate; 5-Carboxy-2-pentenoyl-CoA; (3S)-3-Hydroxyadipyl-CoA; Phenylglyoxylyl-CoA; 3-Oxo-5,6-dehydrosuberyl-CoA; 3-Oxo-5,6-dehydrosuberyl-CoA semialdehyde; 2-Oxepin-2(3H)-ylideneacetyl-CoA; 2-(1,2-Epoxy-1,2-dihydrophenyl)acetyl-CoA; Polyporic acid; Ascocorynin

[Related pathways]
- Glycolysis / Gluconeogenesis; Citrate cycle (TCA cycle); Tyrosine metabolism; Benzoate degradation; Phenylalanine, tyrosine and tryptophan biosynthesis; Styrene degradation
